KBase model GCF_000195995.1: Transport, Vacuolar
Organism: Salmonella enterica subsp. enterica serovar Typhi str. CT18
3 reactions and 2 genes.
The model file names no subsystems; reactions are grouped by the subsystem or pathway that their identifiers have in BiGG, VMH, KEGG or MetaCyc, so a group may be only a fragment of its pathway.

1. H2Ot5
   H2O [cytosol] -> H2O [extracellular space]

2. GLUt2
   L-Glutamate [extracellular space] + H+ [extracellular space] <-> L-Glutamate [cytosol] + H+ [cytosol]
   Genes: STY4482

3. L-lysine transport out via proton antiport reversible
   L-Lysine [cytosol] + H+ [extracellular space] <-> L-Lysine [extracellular space] + H+ [cytosol]
   Genes: STY2838